KBase model GCF_001729525.1: Phenylalanine, tyrosine and tryptophan biosynthesis
Organism: Brevibacterium aurantiacum
19 reactions and 19 genes.
The model file names no subsystems; reactions are grouped by the subsystem or pathway that their identifiers have in BiGG, VMH, KEGG or MetaCyc, so a group may be only a fragment of its pathway.

1. L-arogenate:NADP+ oxidoreductase (rxn00526_c0), EC 1.3.1.78, 1.3.1.79
   NADP + Pretyrosine -> NADPH + CO2 + L-Tyrosine  (cytosol)
   Genes: BLSMQ_RS12030
   KEGG R00733

2. ATP:shikimate 3-phosphotransferase (rxn01739_c0), EC 2.7.1.71
   ATP + Shikimate <-> ADP + H+ + 3-phosphoshikimate  (cytosol)
   Genes: BLSMQ_RS11105
   KEGG R02412

3. Phosphoenolpyruvate:3-phosphoshikimate 5-O-(1-carboxyvinyl)-transferase (rxn02476_c0), EC 2.5.1.19
   Phosphoenolpyruvate + 3-phosphoshikimate <-> Phosphate + 5-O--1-Carboxyvinyl-3-phosphoshikimate  (cytosol)
   Genes: BLSMQ_RS08530
   KEGG R03460

4. 5-O-(1-Carboxyvinyl)-3-phosphoshikimate phosphate-lyase (chorismate-forming) (rxn01255_c0), EC 4.2.3.5
   5-O--1-Carboxyvinyl-3-phosphoshikimate -> Phosphate + Chorismate  (cytosol)
   Genes: BLSMQ_RS11110
   KEGG R01714

5. Chorismate pyruvate-lyase (amino-accepting) (rxn00727_c0), EC 4.1.3.27
   L-Glutamine + Chorismate -> Pyruvate + L-Glutamate + H+ + Anthranilate  (cytosol)
   Genes: BLSMQ_RS10965 and BLSMQ_RS00200
   KEGG R00986

6. N-(5-Phospho-D-ribosyl)anthranilate:pyrophosphate phosphoribosyl-transferase (rxn00791_c0), EC 2.4.2.18
   Anthranilate + PRPP -> PPi + H+ + N-5-phosphoribosyl-anthranilate  (cytosol)
   Genes: BLSMQ_RS09960
   KEGG R01073

7. N-(5-Phospho-beta-D-ribosyl)anthranilate ketol-isomerase (rxn02508_c0), EC 5.3.1.24
   N-5-phosphoribosyl-anthranilate -> 1-(2-carboxyphenylamino)-1-deoxyribulose 5-phosphate  (cytosol)
   KEGG R03509

8. 1-(2-Carboxyphenylamino)-1-deoxy-D-ribulose-5-phosphate carboxy-lyase(cyclizing) (rxn02507_c0), EC 4.1.1.48
   H+ + 1-(2-carboxyphenylamino)-1-deoxyribulose 5-phosphate -> H2O + CO2 + Indoleglycerol phosphate  (cytosol)
   Genes: BLSMQ_RS10950
   KEGG R03508

9. (1S,2R)-1-C-(indol-3-yl)glycerol 3-phosphate D-glyceraldehyde-3-phosphate-lyase (rxn01682_c0), EC 4.1.2.8, 4.2.1.20
   Indoleglycerol phosphate <-> Glyceraldehyde3-phosphate + indol  (cytosol)
   Genes: BLSMQ_RS10940 and BLSMQ_RS10945
   KEGG R02340

10. L-serine hydro-lyase (adding indole; L-tryptophan-forming) (rxn00474_c0), EC 4.2.1.122, 4.2.1.20
   L-Serine + indol -> H2O + L-Tryptophan  (cytosol)
   Genes: BLSMQ_RS10940 and BLSMQ_RS10945
   KEGG R00674

11. chorismate pyruvate-lyase (amino-accepting; anthranilate-forming) (rxn00726_c0), EC 4.1.3.27
   NH3 + Chorismate -> H2O + Pyruvate + H+ + Anthranilate  (cytosol)
   Genes: BLSMQ_RS10965 and BLSMQ_RS00200
   KEGG R00985

12. Chorismate pyruvatemutase (rxn01256_c0), EC 5.4.99.5
   Chorismate -> Prephenate  (cytosol)
   KEGG R01715

13. prephenate hydro-lyase (decarboxylating; phenylpyruvate-forming) (rxn01000_c0), EC 4.2.1.51, 4.2.1.91
   H+ + Prephenate -> H2O + CO2 + Phenylpyruvate  (cytosol)
   Genes: BLSMQ_RS17900
   KEGG R01373

14. L-arogenate:2-oxoglutarate aminotransferase (rxn01270_c0), EC 2.6.1.57, 2.6.1.78
   Oxaloacetate + Pretyrosine <-> L-Aspartate + Prephenate  (cytosol)
   Genes: BLSMQ_RS04150 and BLSMQ_RS14460
   KEGG R01731

15. Shikimate:NADP+ 3-oxidoreductase (rxn01740_c0), EC 1.1.1.25, 1.1.1.282
   NADP + Shikimate <-> NADPH + H+ + 3-Dehydroshikimate  (cytosol)
   Genes: BLSMQ_RS11120 or BLSMQ_RS16940
   KEGG R02413

16. Phosphoenolpyruvate:D-erythrose-4-phosphate C-(1-carboxyvinyl)transferase (phosphate hydrolysing, 2-carboxy-2-oxoethyl-forming) (rxn01332_c0), EC 2.5.1.54, 4.1.2.15
   H2O + Phosphoenolpyruvate + D-Erythrose4-phosphate -> Phosphate + DAHP  (cytosol)
   Genes: BLSMQ_RS11900
   KEGG R01826

17. 2-Dehydro-3-deoxy-D-arabino-heptonate 7-phosphate phosphate-lyase (cyclyzing) (rxn02212_c0), EC 4.2.3.4
   DAHP -> Phosphate + 5-Dehydroquinate  (cytosol)
   Genes: BLSMQ_RS11100
   KEGG R03083

18. 3-Dehydroquinate hydro-lyase (rxn02213_c0), EC 4.2.1.10
   5-Dehydroquinate -> H2O + 3-Dehydroshikimate  (cytosol)
   Genes: BLSMQ_RS18160 or BLSMQ_RS16945
   KEGG R03084

19. L-arogenate:NAD+ oxidoreductase (rxn00525_c0), EC 1.3.1.43, 1.3.1.79
   NAD + Pretyrosine -> NADH + CO2 + L-Tyrosine  (cytosol)
   Genes: BLSMQ_RS12030
   KEGG R00732

Genes: BLSMQ_RS10940, BLSMQ_RS10945, BLSMQ_RS12030, BLSMQ_RS11105, BLSMQ_RS11100, BLSMQ_RS10965, BLSMQ_RS00200, BLSMQ_RS11120, BLSMQ_RS16940, BLSMQ_RS17900, BLSMQ_RS11110, BLSMQ_RS04150, BLSMQ_RS14460, BLSMQ_RS09960, BLSMQ_RS08530, BLSMQ_RS18160, BLSMQ_RS16945, BLSMQ_RS11900, BLSMQ_RS10950